Auxin biosynthesis|Tryptophan synthesis in an organism or community that the file does not name
Subsystem of MEintmetabat2297Balanced (celawson87/reverseEcology), a genome-scale metabolic model of an organism or community that the file does not name. It holds 4 reactions and 3 genes.

1. (1S,2R)-1-C-(indol-3-yl)glycerol 3-phosphate (rxn01682), EC 4.1.2.8, 4.2.1.20
   Indoleglycerol phosphate <=> Glyceraldehyde3-phosphate + indol  (cytoplasm)
   Genes: kb|g.236106.CDS.483 and kb|g.236106.CDS.482

2. L-Serine hydro-lyase (adding indoleglycerol-phosphate) (rxn00474), EC 4.2.1.20
   indol + L-Serine => H2O + L-Tryptophan  (cytoplasm)
   Genes: kb|g.236106.CDS.483 and kb|g.236106.CDS.482

3. L-Serine hydro-lyase (adding indoleglycerol-phosphate) (rxn01964), EC 4.2.1.20
   Indoleglycerol phosphate + L-Serine => H2O + Glyceraldehyde3-phosphate + L-Tryptophan  (cytoplasm)
   Genes: kb|g.236106.CDS.483 and kb|g.236106.CDS.482

4. N-(5-Phospho-D-ribosyl)anthranilate:pyrophosphate (rxn00791), EC 2.4.2.18
   PPi + N-5-phosphoribosyl-anthranilate => PRPP + Anthranilate  (cytoplasm)
   Genes: kb|g.236106.CDS.1190